Cardiolipin Biosynthesis CL(16:0/22:5(4Z,7Z,10Z,13Z,16Z)/18:1(11Z)/22:5(7Z,10Z,13Z,16Z,19Z)) (SMP0068810, PW069823)

Organism: Mus musculus
Category: Metabolic

Summary
Cardiolipin (CL) is an important component of the inner mitochondrial membrane where it constitutes about 20% of the total lipid composition. It is essential for the optimal function of numerous enzymes that are involved in mitochondrial energy metabolism (Wikipedia). Cardiolipin biosynthesis occurs mainly in the mitochondria, but there also exists an alternative synthesis route for CDP-diacylglycerol that takes place in the endoplasmic reticulum. This second route may supplement this pathway. All membrane-localized enzymes are coloured dark green in the image. First, dihydroxyacetone phosphate (or glycerone phosphate) from glycolysis is used by the cytosolic enzyme glycerol-3-phosphate dehydrogenase [NAD(+)] to synthesize sn-glycerol 3-phosphate. Second, the mitochondrial outer membrane enzyme glycerol-3-phosphate acyltransferase esterifies an acyl-group to the sn-1 position of sn-glycerol 3-phosphate to form 1-acyl-sn-glycerol 3-phosphate (lysophosphatidic acid or LPA). Third, the enzyme 1-acyl-sn-glycerol-3-phosphate acyltransferase converts LPA into phosphatidic acid (PA or 1,2-diacyl-sn-glycerol 3-phosphate) by esterifying an acyl-group to the sn-2 position of the glycerol backbone. PA is then transferred to the inner mitochondrial membrane to continue cardiolipin synthesis. Fourth, magnesium-dependent phosphatidate cytidylyltransferase catalyzes the conversion of PA into CDP-diacylglycerol. Fifth, CDP-diacylglycerol--glycerol-3-phosphate 3-phosphatidyltransferase synthesizes phosphatidylglycerophosphate (PGP). Sixth, phosphatidylglycerophosphatase and protein-tyrosine phosphatase dephosphorylates PGP to form phosphatidylglycerol (PG). Last, cardiolipin synthase catalyzes the synthesis of cardiolipin by transferring a phosphatidyl group from a second CDP-diacylglycerol to PG. It requires a divalent metal cation cofactor.

Proteins
Glycerol-3-phosphate acyltransferase 1, mitochondrial (Gpam, Q61586); Phosphatidylglycerophosphatase and protein-tyrosine phosphatase 1 (Ptpmt1, Q66GT5); CDP-diacylglycerol--glycerol-3-phosphate 3-phosphatidyltransferase, mitochondrial (Pgs1, Q8BHF7); Phosphatidate cytidylyltransferase 2 (Cds2, Q99L43); 1-acyl-sn-glycerol-3-phosphate acyltransferase epsilon (Agpat5, Q9D1E8); Cardiolipin synthase (CMP-forming) (Crls1, Q80ZM8); Glycerol-3-phosphate dehydrogenase [NAD(+)], cytoplasmic (Gpd1, P13707)

Metabolites
CDP-DG(16:0/22:5(4Z,7Z,10Z,13Z,16Z)); CDP-DG(18:1(11Z)/22:5(7Z,10Z,13Z,16Z,19Z)); CL(16:0/22:5(4Z,7Z,10Z,13Z,16Z)/18:1(11Z)/22:5(7Z,10Z,13Z,16Z,19Z)); Coenzyme A; Cytidine monophosphate; Cytidine triphosphate; Dihydroxyacetone phosphate; Glycerol 3-phosphate; Hydrogen Ion; LPA(16:0/0:0); NAD; NADH; Osbondoyl-CoA; PA(16:0/22:5(4Z,7Z,10Z,13Z,16Z)); PG(16:0/22:5(4Z,7Z,10Z,13Z,16Z)); PGP(16:0/22:5(4Z,7Z,10Z,13Z,16Z)); Palmityl-CoA; Phosphate; Pyrophosphate; Water

Reactions
1. NADH + Dihydroxyacetone phosphate + Hydrogen Ion => NAD + Glycerol 3-phosphate; enzyme: Glycerol-3-phosphate dehydrogenase [NAD(+)], cytoplasmic (Gpd1)
2. Palmityl-CoA + Glycerol 3-phosphate => Coenzyme A + LPA(16:0/0:0); enzyme: Glycerol-3-phosphate acyltransferase 1, mitochondrial (Gpam)
3. Osbondoyl-CoA + LPA(16:0/0:0) => Coenzyme A + PA(16:0/22:5(4Z,7Z,10Z,13Z,16Z)); enzyme: 1-acyl-sn-glycerol-3-phosphate acyltransferase epsilon (Agpat5)
4. Transport: PA(16:0/22:5(4Z,7Z,10Z,13Z,16Z)) [Mitochondrial Outer Membrane] => PA(16:0/22:5(4Z,7Z,10Z,13Z,16Z)) [Mitochondrial Inner Membrane]
5. PA(16:0/22:5(4Z,7Z,10Z,13Z,16Z)) + Cytidine triphosphate => CDP-DG(16:0/22:5(4Z,7Z,10Z,13Z,16Z)) + Pyrophosphate; enzyme: Phosphatidate cytidylyltransferase 2 (Cds2); EC 2.7.7.41
6. CDP-DG(16:0/22:5(4Z,7Z,10Z,13Z,16Z)) + Glycerol 3-phosphate => Cytidine monophosphate + PGP(16:0/22:5(4Z,7Z,10Z,13Z,16Z)); enzyme: CDP-diacylglycerol--glycerol-3-phosphate 3-phosphatidyltransferase, mitochondrial (Pgs1); EC 2.7.8.5
7. Water + PGP(16:0/22:5(4Z,7Z,10Z,13Z,16Z)) => PG(16:0/22:5(4Z,7Z,10Z,13Z,16Z)) + Phosphate; enzyme: Phosphatidylglycerophosphatase and protein-tyrosine phosphatase 1 (Ptpmt1)
8. CDP-DG(18:1(11Z)/22:5(7Z,10Z,13Z,16Z,19Z)) + PG(16:0/22:5(4Z,7Z,10Z,13Z,16Z)) => Cytidine monophosphate + CL(16:0/22:5(4Z,7Z,10Z,13Z,16Z)/18:1(11Z)/22:5(7Z,10Z,13Z,16Z,19Z)); enzyme: Cardiolipin synthase (CMP-forming) (Crls1)

Linked pathways
Glycolysis via Dihydroxyacetone phosphate